Secondary transporters in an organism or community that the file does not name
Subsystem of iABA974 (AzizBenA/iABA974_SoF1_GEM), a genome-scale metabolic model of an organism or community that the file does not name. It holds 4 reactions and 1 gene.
The model file names no subsystems; reactions are grouped by the subsystem or pathway that their identifiers have in BiGG, VMH, KEGG or MetaCyc, so a group may be only a fragment of its pathway.

- Cellobiose [extracellular space] + H+ [extracellular space] → Cellobiose [cytosol] + H+ [cytosol]. CELBt2, encoded by AAFOLC_18785.
- Beta D-Galactose [extracellular space] + H+ [extracellular space] → Beta D-Galactose [cytosol] + H+ [cytosol]. GALt2_3, encoded by AAFOLC_18785.
- Alpha D-glucose [extracellular space] + H+ [extracellular space] → Alpha D-glucose [cytosol] + H+ [cytosol]. GLCAt2, encoded by AAFOLC_18785.
- H+ [extracellular space] + D-Sorbitol [extracellular space] → H+ [cytosol] + D-Sorbitol [cytosol]. D sorbitol transport in via proton symport, encoded by AAFOLC_18785.